faecalibacterium_taiwanense (brovolia/bacmodel): L-tyrosine degradation II
Organism: Faecalibacterium taiwanense
12 reactions and 3 genes.

1. methionine aminotransferase (rxn11208_c0), EC 2.6.1.1, 2.6.1.57, 2.6.1.5, 2.6.1.27
   L-Tyrosine + 4-methylthio 2-oxobutyrate <=> L-Methionine + p-hydroxyphenylpyruvate  (cytosol)
   Genes: scaffold1_size448814_217 or scaffold3_size318724_99 or scaffold4_size319973_3

2. 2-keto-4-methylthiobutyrate transamination (rxn05108_c0), EC 2.6.1.1, 2.6.1.57, 2.6.1.27
   L-Glutamate + 4-methylthio 2-oxobutyrate <=> 2-Oxoglutarate + L-Methionine  (cytosol)
   Genes: scaffold1_size448814_217 or scaffold3_size318724_99 or scaffold4_size319973_3

3. L-Aspartate:2-oxoglutarate aminotransferase (rxn00260_c0), EC 2.6.1.1, 2.6.1.57, 2.6.1.27
   2-Oxoglutarate + L-Aspartate <=> L-Glutamate + Oxaloacetate  (cytosol)
   Genes: scaffold1_size448814_217 or scaffold3_size318724_99 or scaffold4_size319973_3

4. L-Tryptophan:2-oxoglutarate aminotransferase (rxn00483_c0), EC 2.6.1.1, 2.6.1.57, 2.6.1.27
   2-Oxoglutarate + L-Tryptophan <=> L-Glutamate + Indolepyruvate  (cytosol)
   Genes: scaffold1_size448814_217 or scaffold3_size318724_99 or scaffold4_size319973_3

5. L-Phenylalanine:2-oxoglutarate aminotransferase (rxn00493_c0), EC 2.6.1.1, 2.6.1.57, 2.6.1.27
   2-Oxoglutarate + L-Phenylalanine <=> L-Glutamate + Phenylpyruvate  (cytosol)
   Genes: scaffold1_size448814_217 or scaffold3_size318724_99 or scaffold4_size319973_3

6. L-Tyrosine:2-oxoglutarate aminotransferase (rxn00527_c0), EC 2.6.1.1, 2.6.1.57, 2.6.1.27
   2-Oxoglutarate + L-Tyrosine <=> L-Glutamate + p-hydroxyphenylpyruvate  (cytosol)
   Genes: scaffold1_size448814_217 or scaffold3_size318724_99 or scaffold4_size319973_3

7. L-Cysteine:2-oxoglutarate aminotransferase (rxn00647_c0), EC 2.6.1.1, 2.6.1.57, 2.6.1.27
   2-Oxoglutarate + L-Cysteine <=> L-Glutamate + Mercaptopyruvate  (cytosol)
   Genes: scaffold1_size448814_217 or scaffold3_size318724_99 or scaffold4_size319973_3

8. L-Cysteate:2-oxoglutarate aminotransferase (rxn01757_c0), EC 2.6.1.1, 2.6.1.57, 2.6.1.27
   2-Oxoglutarate + L-Cysteate <=> L-Glutamate + 3-Sulfopyruvate  (cytosol)
   Genes: scaffold1_size448814_217 or scaffold3_size318724_99 or scaffold4_size319973_3

9. 3-Sulfino-L-alanine:2-oxoglutarate aminotransferase (rxn01906_c0), EC 2.6.1.1, 2.6.1.57, 2.6.1.27
   2-Oxoglutarate + 3-Sulfinoalanine <=> L-Glutamate + 3-Sulfinopyruvate  (cytosol)
   Genes: scaffold1_size448814_217 or scaffold3_size318724_99 or scaffold4_size319973_3

10. 5-Hydroxy-L-tryptophan:2-oxoglutarate aminotransferase (rxn01947_c0), EC 2.6.1.1, 2.6.1.57, 2.6.1.27
   2-Oxoglutarate + 5-Hydroxy-L-tryptophan <=> L-Glutamate + 5-Hydroxyindolepyruvate  (cytosol)
   Genes: scaffold1_size448814_217 or scaffold3_size318724_99 or scaffold4_size319973_3

11. L-erythro-4-Hydroxyglutamate:2-oxoglutarate aminotransferase (rxn15507_c0), EC 2.6.1.1, 2.6.1.57, 2.6.1.27
   2-Oxoglutarate + (2S,4R)-2-amino-4-hydroxypentanedioate <=> L-Glutamate + (2R)-2-hydroxy-4-oxopentanedioate  (cytosol)
   Genes: scaffold1_size448814_217 or scaffold3_size318724_99 or scaffold4_size319973_3

12. L-arogenate:2-oxoglutarate aminotransferase (rxn01270_c0), EC 2.6.1.1, 2.6.1.57, 2.6.1.27
   Oxaloacetate + Pretyrosine <=> L-Aspartate + Prephenate  (cytosol)
   Genes: scaffold1_size448814_217 or scaffold3_size318724_99 or scaffold4_size319973_3

Genes: scaffold1_size448814_217, scaffold3_size318724_99, scaffold4_size319973_3